Pathway: Glycerophospholipid metabolism - Brucella suis bv. 3
KEGG pathway bsz00564
Organism: Brucella suis bv. 3 (Prokaryotes > Bacteria > Alphaproteobacteria > Brucella)
Genes are placed on KEGG's reference pathway by orthology. The organism may not use every step.
Class: Metabolism > Lipid metabolism

Phosphatidylcholine (PC) biosynthesis, PE => PC (module M00091, complete in this genome):
1) Phosphatidylethanolamine => Phosphatidyl-N-methylethanolamine. S-Adenosyl-L-methionine + Phosphatidylethanolamine <=> S-Adenosyl-L-homocysteine + Phosphatidyl-N-methylethanolamine (R02056, EC 2.1.1.17). Catalysed by phosphatidylethanolamine/phosphatidyl-N-methylethanolamine N-methyltransferase: DK67_243.
2) Phosphatidyl-N-methylethanolamine => Phosphatidyl-N-dimethylethanolamine. S-Adenosyl-L-methionine + Phosphatidyl-N-methylethanolamine <=> S-Adenosyl-L-homocysteine + Phosphatidyl-N-dimethylethanolamine (R03424, EC 2.1.1.71). Catalysed by phosphatidylethanolamine/phosphatidyl-N-methylethanolamine N-methyltransferase: DK67_243.
3) Phosphatidyl-N-dimethylethanolamine => Phosphatidylcholine. S-Adenosyl-L-methionine + Phosphatidyl-N-dimethylethanolamine <=> S-Adenosyl-L-homocysteine + Phosphatidylcholine (R01320, EC 2.1.1.71). Catalysed by phosphatidylethanolamine/phosphatidyl-N-methylethanolamine N-methyltransferase: DK67_243.

Phosphatidylethanolamine (PE) biosynthesis, PA => PS => PE (module M00093, complete in this genome):
1) Phosphatidate => CDP-diacylglycerol. CTP + Phosphatidate <=> Diphosphate + CDP-diacylglycerol (R01799, EC 2.7.7.41). Catalysed by phosphatidate cytidylyltransferase: DK67_1133.
2) CDP-diacylglycerol => Phosphatidylserine. CDP-diacylglycerol + L-Serine <=> CMP + Phosphatidylserine (R01800, EC 2.7.8.8). Catalysed by CDP-diacylglycerol---serine O-phosphatidyltransferase: pssA (DK67_1375).
3) Phosphatidylserine => Phosphatidylethanolamine. Phosphatidylserine <=> Phosphatidylethanolamine + CO2 (R02055, EC 4.1.1.65). Catalysed by phosphatidylserine decarboxylase: DK67_1374.

Further reactions:
  1,2-Diacyl-sn-glycerol => Phosphatidate. ATP + 1,2-Diacyl-sn-glycerol <=> ADP + Phosphatidate (R02240, EC 2.7.1.107). Catalysed by diacylglycerol kinase (ATP): DK67_1908.
  sn-Glycerol 3-phosphate <=> Glycerone phosphate. sn-Glycerol 3-phosphate + NAD+ <=> Glycerone phosphate + NADH + H+ (R00842, EC 1.1.1.94). Catalysed by glycerol-3-phosphate dehydrogenase (NAD(P)+): DK67_465.
  1-Acyl-sn-glycerol 3-phosphate => Phosphatidate. Phosphatidate + CoA <=> 1-Acyl-sn-glycerol 3-phosphate + Acyl-CoA (R02241, EC 2.3.1.51). Catalysed by 1-acyl-sn-glycerol-3-phosphate acyltransferase: DK67_369.
  sn-Glycerol 3-phosphate <=> Glycerone phosphate. sn-Glycerol 3-phosphate + NADP+ <=> Glycerone phosphate + NADPH + H+ (R00844, EC 1.1.1.94). Catalysed by glycerol-3-phosphate dehydrogenase (NAD(P)+): DK67_465.
  sn-Glycerol 3-phosphate <=> Glycerone phosphate. sn-Glycerol 3-phosphate + FAD <=> Glycerone phosphate + FADH2 (R00848, EC 1.1.5.3). Catalysed by glycerol-3-phosphate dehydrogenase: DK67_1.
  sn-Glycerol 3-phosphate => 1-Acyl-sn-glycerol 3-phosphate. Acyl phosphate + sn-Glycerol 3-phosphate <=> 1-Acyl-sn-glycerol 3-phosphate + Orthophosphate (R12241, EC 2.3.1.275). Catalysed by acyl phosphate:glycerol-3-phosphate acyltransferase: plsY (DK67_2595).
  CDP-diacylglycerol => Phosphatidylglycerophosphate. CDP-diacylglycerol + sn-Glycerol 3-phosphate <=> CMP + Phosphatidylglycerophosphate (R01801, EC 2.7.8.5). Catalysed by CDP-diacylglycerol---glycerol-3-phosphate 3-phosphatidyltransferase: pgsA (DK67_1613).
  Phosphatidylglycerol => Cardiolipin. 2 Phosphatidylglycerol <=> Cardiolipin + Glycerol (R07390, EC 2.7.8.-). Catalysed by cardiolipin synthase A/B: cls (DK67_3006).
  CDP-diacylglycerol => Phosphatidylcholine. CDP-diacylglycerol + Choline <=> CMP + Phosphatidylcholine (R05794, EC 2.7.8.24). Catalysed by phosphatidylcholine synthase: pcs (DK67_2566).

Other genes on the map:
  DK67_2082: alpha/beta hydrolase fold family protein [K01048; EC 3.1.1.5]

Modules complete in this genome:
  Phosphatidylcholine (PC) biosynthesis, PE => PC (M00091)
  Phosphatidylethanolamine (PE) biosynthesis, PA => PS => PE (M00093)
